29466.0 (lanl/friendlyNets): Glycine, serine and threonine metabolism
Organism: Veillonella parvula
13 reactions and 16 genes.
The model file names no subsystems; reactions are grouped by the subsystem or pathway that their identifiers have in BiGG, VMH, KEGG or MetaCyc, so a group may be only a fragment of its pathway.

- ATP + L-Aspartate <=> 4-Phospho-L-aspartate + ADP in the cytosol. ATP:L-aspartate 4-phosphotransferase (EC 2.7.2.4), encoded by CKV63_RS05735 [WP_004696945.1].
- NADPH + H+ + 4-Phospho-L-aspartate => NADP + Phosphate + L-Aspartate4-semialdehyde in the cytosol. L-Aspartate-4-semialdehyde:NADP+ oxidoreductase (phosphorylating) (EC 1.2.1.11), encoded by WP_077708419.1.
- L-Homoserine + NAD <=> NADH + H+ + L-Aspartate4-semialdehyde in the cytosol. L-Homoserine:NAD+ oxidoreductase (EC 1.1.1.3), encoded by CKV63_RS04590 [WP_012864342.1].
- NADP + L-Homoserine <=> NADPH + H+ + L-Aspartate4-semialdehyde in the cytosol. L-Homoserine:NADP+ oxidoreductase (EC 1.1.1.3), encoded by CKV63_RS04590 [WP_012864342.1].
- Glycerate + ATP => 3-Phosphoglycerate + ADP + H+ in the cytosol. ATP:(R)-glycerate 3-phosphotransferase (EC 2.7.1.31), encoded by WP_077707706.1 or WP_077707877.1.
- NAD + 3-Phosphoglycerate <=> 3-Phosphonooxypyruvate + NADH + H+ in the cytosol. 3-Phospho-D-glycerate:NAD+ 2-oxidoreductase (EC 1.1.1.95), encoded by WP_077708594.1 or WP_077708037.1.
- H2O + Glycine + 5-10-Methylenetetrahydrofolate <=> Tetrahydrofolate + L-Serine in the cytosol. 5,10-Methylenetetrahydrofolate:glycine hydroxymethyltransferase (EC 2.1.2.1), encoded by WP_004697326.1.
- L-Serine => NH3 + Pyruvate in the cytosol. L-serine ammonia-lyase (EC 4.2.1.13, 4.3.1.17, 4.3.1.19), encoded by WP_077707618.1 or (WP_038149923.1 and WP_077707631.1).
- L-Serine + Indoleglycerol phosphate => H2O + L-Tryptophan + Glyceraldehyde3-phosphate in the cytosol. L-serine hydro-lyase [adding 1-C-(indol-3-yl)glycerol 3-phosphate; L-tryptophan and glyceraldehyde-3-phosphate-forming] (EC 4.2.1.20), encoded by WP_077707980.1 and WP_077707981.1.
- ATP + L-Homoserine => O-Phospho-L-homoserine + ADP + H+ in the cytosol. ATP:L-homoserine O-phosphotransferase (EC 2.7.1.39), encoded by WP_077708400.1.
- H2O + O-Phospho-L-homoserine => Phosphate + L-Threonine in the cytosol. O-phospho-L-homoserine phosphate-lyase (adding water;L-threonine-forming) (EC 4.2.3.1, 4.2.99.2), encoded by thrC [WP_012864628.1].
- L-Threonine => 2-Oxobutyrate + NH3 in the cytosol. L-threonine ammonia-lyase (2-oxobutanoate-forming) (EC 4.3.1.19), encoded by WP_077707618.1.
- NAD + Choline <=> Betaine aldehyde + NADH + H+ in the cytosol. choline dehydrogenase (EC 1.1.1.1), encoded by WP_077707692.1.